Gut microbiome atlas model msp_0041: Nitrogen metabolism
Organism: Prevotella copri 1 (metagenomic species pangenome msp_0041)
5 reactions.
The model file names no subsystems; reactions are grouped by the subsystem or pathway that their identifiers have in BiGG, VMH, KEGG or MetaCyc, so a group may be only a fragment of its pathway.

1. Carbonic acid hydro-lyase, EC 4.2.1.1
   H+ + H2CO3 <=> H2O + CO2  (cytosol)

2. Ammonia:(acceptor) oxidoreductase, EC 1.7.1.10, 1.7.99.1
   NADH + 2 H+ + Hydroxylamine => H2O + NAD + NH3  (cytosol)

3. Nitrile aminohydrolase, EC 3.5.5.1, 3.5.5.2, 3.5.5.5, 3.5.5.7
   2 H2O + R-CN <=> NH3 + Carboxylic acid  (cytosol)

4. ATP:carbamate phosphotransferase, EC 2.7.2.2
   ADP + Carbamoylphosphate => ATP + H+ + Carbamate  (cytosol)

5. ethylnitronate:oxygen 2-oxidoreductase (nitrite-forming), EC 1.13.12.16
   O2 + FMNH2 + Ethylnitronate => H2O + FMN + Acetaldehyde + Nitrite  (cytosol)